# Protein export - Burkholderia mallei NCTC 10229
KEGG pathway bml03060
Organism: Burkholderia mallei NCTC 10229 (Prokaryotes > Bacteria > Betaproteobacteria > Burkholderia)
Projected from a reference pathway through KEGG orthologs, so not all of it need apply to this organism.
Class: Genetic Information Processing > Folding, sorting and degradation

## Genes
- secY (BMA10229_A1944): preprotein translocase, SecY subunit [K03076]
- secE (BMA10229_A1908): preprotein translocase, SecE subunit [K03073]
- secG (BMA10229_A0739): preprotein translocase, SecG subunit [K03075]
- secD (BMA10229_A1163): protein-export membrane protein SecD [K03072]
- secF (BMA10229_A1162): protein-export membrane protein SecF [K03074]
- yajC (BMA10229_A1164): preprotein translocase, YajC subunit [K03210]
- BMA10229_A2241: inner membrane protein, 60 kDa [K03217]
- secA (BMA10229_A1320): preprotein translocase, SecA subunit [K03070; EC 7.4.2.8]
- secB (BMA10229_A1414): protein-export chaperone SecB [K03071]
- ffh (BMA10229_A1295): signal recognition particle protein [K03106; EC 3.6.5.4]
- ftsY (BMA10229_A1493): signal recognition particle-docking protein FtsY [K03110]
- BMA10229_A1799: twin-arginine translocation protein, TatA/E family [K03116]
- tatB (BMA10229_A1800): Sec-independent protein translocase protein TatB [K03117]
- tatC (BMA10229_A1801): twin arginine-targeting protein translocase TatC [K03118]
- lepB (BMA10229_A2814): signal peptidase I [K03100; EC 3.4.21.89]
- lspA (BMA10229_A1034): signal peptidase II [K03101; EC 3.4.23.36]
